D-Arginine and D-ornithine metabolism in an organism or community that the file does not name
Subsystem of 272563.120.PATRIC.KEGGprot.bhi (csbl/cdifficile_diet_interactions), a genome-scale metabolic model of an organism or community that the file does not name. It holds 4 reactions and 4 genes.
The model file names no subsystems; reactions are grouped by the subsystem or pathway that their identifiers have in BiGG, VMH, KEGG or MetaCyc, so a group may be only a fragment of its pathway.
Gene identifiers with a prefix, such as cdf:CD630_04480, appear to be sequence matches in KEGG and can belong to other species.

reaction | equation | compartment | EC | gene rule | PMID
rxn00472_c: Ornithine Racemase | Ornithine <-> D-Ornithine | cytosol | 5.1.1.10, 5.1.1.12, 5.1.1.9 | cdf:CD630_04480 | -
rxn01780_c: D-Ornithine 4,5-aminomutase | D-Ornithine <-> 2,4-Diaminopentanoate | cytosol | 5.4.3.5 | cdf:CD630_04450 or cdf:CD630_04460 | -
rxn02931_c: D-Threo-2,4-Diaminopentanoate:Nadp+ Oxidoreductase(Deaminating) | H2O + NADP + 2,4-Diaminopentanoate <-> 2-Amino-4-oxopentanoate + NADPH + NH3 + H+ | cytosol | 1.4.1.12 | cdf:CD630_04420 | -
rxn02930_c: D-threo-2,4-diaminopentanoate:NAD+ oxidoreductase (deaminating) | H2O + NAD + 2,4-Diaminopentanoate <-> NADH + NH3 + H+ + 2-Amino-4-oxopentanoate | cytosol | 1.4.1.12 | cdf:CD630_04420 | -